One subsystem of SRR9274796.asm1 (Gibbons-Lab/2021_microbiome_course_data), a genome-scale metabolic model of an organism or community that the file does not name: 48 reactions and 23 genes.
The model file names no subsystems; reactions are grouped by the subsystem or pathway that their identifiers have in BiGG, VMH, KEGG or MetaCyc, so a group may be only a fragment of its pathway.

reaction | equation | compartment | EC | gene rule | PMID
D-alanine-D-alanine ligase (reversible) | 2 D-Alanine + ATP <=> ADP + D-Alanyl-D-alanine + H+ + Phosphate | cytosol | 6.3.2.4 | k141_13_72 | -
UDP-N-acetylmuramoyl-L-alanyl-D-glutamyl-meso-2,6-diaminopimeloyl-D-alanyl-D-alanine synthetase | D-Alanyl-D-alanine + ATP + UDP-N-acetylmuramoyl-L-alanyl-D-gamma-glutamyl-meso-2,6-diaminopimelate => ADP + H+ + Phosphate + UDP-N-acetylmuramoyl-L-alanyl-D-glutamyl-meso-2,6-diaminopimeloyl-D-alanyl-D-alanine | cytosol | 6.3.2.10 | k141_12_29 | -
Phospho-N-acetylmuramoyl-pentapeptide-transferase (meso-2,6-diaminopimelate) | Undecaprenyl phosphate + UDP-N-acetylmuramoyl-L-alanyl-D-glutamyl-meso-2,6-diaminopimeloyl-D-alanyl-D-alanine => Undecaprenyl-diphospho-N-acetylmuramoyl-L-alanyl-D-glutamyl-meso-2,6-diaminopimeloyl-D-alanyl-D-alanine + UMP | cytosol | 2.7.8.13 | k141_12_30 | -
UDP-N-acetylglucosamine-N-acetylmuramyl-(pentapeptide)pyrophosphoryl-undecaprenol N-acetylglucosamine transferase | UDP-N-acetyl-D-glucosamine + Undecaprenyl-diphospho-N-acetylmuramoyl-L-alanyl-D-glutamyl-meso-2,6-diaminopimeloyl-D-alanyl-D-alanine => H+ + Undecaprenyl-diphospho-N-acetylmuramoyl-(N-acetylglucosamine)-L-ala-D-glu-meso-2,6-diaminopimeloyl-D-ala-D-ala + UDP | cytosol | 2.4.1.227 | k141_12_33 | -
Fatty-acid-CoA ligase (decanoate transport via vectoral Co-A coupling) | ATP [cytosol] + Coenzyme A [cytosol] + Decanoate (n-C10:0) [periplasm] + H+ [periplasm] => AMP [cytosol] + Decanoyl-CoA (n-C10:0CoA) [cytosol] + H+ [cytosol] + Diphosphate [cytosol] | several | - | k141_22_16 or k141_57_45 | -
Fatty-acid-CoA thioesterase (decanoate) | Decanoyl-CoA (n-C10:0CoA) + H2O => Coenzyme A + Decanoate (n-C10:0) + H+ | cytosol | 3.1.2.2 | k141_22_83 | -
Fatty-acid-CoA ligase (dodecanoate transport via vectoral Co-A coupling) | ATP [cytosol] + Coenzyme A [cytosol] + Dodecanoate (n-C12:0) [periplasm] + H+ [periplasm] => AMP [cytosol] + Dodecanoyl-CoA (n-C12:0CoA) [cytosol] + H+ [cytosol] + Diphosphate [cytosol] | several | - | k141_22_16 or k141_57_45 | -
Fatty-acid-CoA thioesterase (dodecanoate) | Dodecanoyl-CoA (n-C12:0CoA) + H2O => Coenzyme A + Dodecanoate (n-C12:0) + H+ | cytosol | 3.1.2.2 | k141_22_83 | -
Acyl-[acyl-carrier-protein] synthetase  (n-C12:0) | Acyl carrier protein + ATP + Dodecanoate (n-C12:0) => AMP + Dodecanoyl-ACP (n-C12:0ACP) + Diphosphate | cytosol | 6.2.1. | k141_9_18 | -
Fatty-acyl-ACP hydrolase | Dodecanoyl-ACP (n-C12:0ACP) + H2O => Acyl carrier protein + Dodecanoate (n-C12:0) + H+ | cytosol | 3.1.2.21 | k141_21_4 | -
Acyl-[acyl-carrier-protein] synthetase  (n-C14:1) | Acyl carrier protein + ATP + Tetradecenoate (n-C14:1) => AMP + Diphosphate + Cis-tetradec-7-enoyl-[acyl-carrier protein] (n-C14:1) | cytosol | 6.2.1.20 | k141_9_18 | -
Fatty-acyl-ACP hydrolase | H2O + Cis-tetradec-7-enoyl-[acyl-carrier protein] (n-C14:1) => Acyl carrier protein + H+ + Tetradecenoate (n-C14:1) | cytosol | 3.1.2.14 | k141_21_4 | -
Acyl-[acyl-carrier-protein] synthetase  (n-C16:1) | Acyl carrier protein + ATP + Hexadecenoate (n-C16:1) => AMP + Cis-hexadec-9-enoyl-[acyl-carrier protein] (n-C16:1) + Diphosphate | cytosol | - | k141_9_18 | -
Fatty-acyl-ACP hydrolase | H2O + Cis-hexadec-9-enoyl-[acyl-carrier protein] (n-C16:1) => Acyl carrier protein + H+ + Hexadecenoate (n-C16:1) | cytosol | 3.1.2.14 | k141_21_4 | -
Acyl-[acyl-carrier-protein] synthetase  (n-C8:0) | Acyl carrier protein + ATP + Octanoate (n-C8:0) => AMP + Octanoyl-ACP (n-C8:0ACP) + Diphosphate | cytosol | 6.2.1. | k141_9_18 | -
Fatty-acyl-ACP hydrolase | H2O + Octanoyl-ACP (n-C8:0ACP) => Acyl carrier protein + H+ + Octanoate (n-C8:0) | cytosol | 3.1.2.21 | - | -
Fatty-acid-CoA ligase (tetradecanoate transport via vectoral Co-A coupling) | ATP [cytosol] + Coenzyme A [cytosol] + H+ [periplasm] + Tetradecanoate (n-C14:0) [periplasm] => AMP [cytosol] + H+ [cytosol] + Diphosphate [cytosol] + Tetradecanoyl-CoA (n-C14:0CoA) [cytosol] | several | - | k141_22_16 or k141_57_45 | -
Fatty-acid-CoA thioesterase (tetradecanoate) | H2O + Tetradecanoyl-CoA (n-C14:0CoA) => Coenzyme A + H+ + Tetradecanoate (n-C14:0) | cytosol | 3.1.2.2 | k141_22_83 | -
Fatty-acid-CoA ligase (tetradecenoate transport via vectoral Co-A coupling) | ATP [cytosol] + Coenzyme A [cytosol] + H+ [periplasm] + Tetradecenoate (n-C14:1) [periplasm] => AMP [cytosol] + H+ [cytosol] + Diphosphate [cytosol] + Tetradecenoyl-CoA (n-C14:1CoA) [cytosol] | several | - | k141_22_16 or k141_57_45 | -
Fatty-acid-CoA thioesterase (tetradecenoate) | H2O + Tetradecenoyl-CoA (n-C14:1CoA) => Coenzyme A + H+ + Tetradecenoate (n-C14:1) | cytosol | - | k141_22_83 | -
Fatty-acid-CoA ligase (hexadecanoate transport via vectoral Co-A coupling) | ATP [cytosol] + Coenzyme A [cytosol] + H+ [periplasm] + Hexadecanoate (n-C16:0) [periplasm] => AMP [cytosol] + H+ [cytosol] + Palmitoyl-CoA (n-C16:0CoA) [cytosol] + Diphosphate [cytosol] | several | - | k141_22_16 or k141_57_45 | -
Fatty-acid-CoA thioesterase (hexadecanoate) | H2O + Palmitoyl-CoA (n-C16:0CoA) => Coenzyme A + H+ + Hexadecanoate (n-C16:0) | cytosol | 3.1.2.2, 3.1.2.22 | k141_22_83 | -
Fatty-acid-CoA ligase (hexadecenoate transport via vectoral Co-A coupling) | ATP [cytosol] + Coenzyme A [cytosol] + H+ [periplasm] + Hexadecenoate (n-C16:1) [periplasm] => AMP [cytosol] + H+ [cytosol] + Hexadecenoyl-CoA (n-C16:1CoA) [cytosol] + Diphosphate [cytosol] | several | - | k141_22_16 or k141_57_45 | -
Fatty-acid-CoA thioesterase (hexadecenoate) | H2O + Hexadecenoyl-CoA (n-C16:1CoA) => Coenzyme A + H+ + Hexadecenoate (n-C16:1) | cytosol | - | k141_22_83 | -
Fatty-acid-CoA ligase (octadecanoate transport via vectoral Co-A coupling) | ATP [cytosol] + Coenzyme A [cytosol] + H+ [periplasm] + Octadecanoate (n-C18:0) [periplasm] => AMP [cytosol] + H+ [cytosol] + Diphosphate [cytosol] + Stearoyl-CoA (n-C18:0CoA) [cytosol] | several | - | k141_22_16 or k141_57_45 | -
Fatty-acid-CoA thioesterase (octadecanoate) | H2O + Stearoyl-CoA (n-C18:0CoA) => Coenzyme A + H+ + Octadecanoate (n-C18:0) | cytosol | 3.1.2.2 | k141_22_83 | -
Fatty-acid-CoA ligase (octadecenoate transport via vectoral Co-A coupling) | ATP [cytosol] + Coenzyme A [cytosol] + H+ [periplasm] + Octadecenoate (n-C18:1) [periplasm] => AMP [cytosol] + H+ [cytosol] + Octadecenoyl-CoA (n-C18:1CoA) [cytosol] + Diphosphate [cytosol] | several | - | k141_22_16 or k141_57_45 | -
Fatty-acid-CoA thioesterase (octadecenoate) | H2O + Octadecenoyl-CoA (n-C18:1CoA) => Coenzyme A + H+ + Octadecenoate (n-C18:1) | cytosol | - | k141_22_83 | -
Fatty-acid-CoA ligase (hexanoate transport via vectoral Co-A coupling) | ATP [cytosol] + Coenzyme A [cytosol] + H+ [periplasm] + Hexanoate (n-C6:0) [periplasm] => AMP [cytosol] + H+ [cytosol] + Hexanoyl-CoA (n-C6:0CoA) [cytosol] + Diphosphate [cytosol] | several | - | k141_22_16 or k141_57_45 | -
Fatty-acid-CoA thioesterase (hexanoate) | H2O + Hexanoyl-CoA (n-C6:0CoA) => Coenzyme A + H+ + Hexanoate (n-C6:0) | cytosol | - | k141_22_83 | -
Fatty-acid-CoA ligase (octanoate transport via vectoral Co-A coupling) | ATP [cytosol] + Coenzyme A [cytosol] + H+ [periplasm] + Octanoate (n-C8:0) [periplasm] => AMP [cytosol] + H+ [cytosol] + Octanoyl-CoA (n-C8:0CoA) [cytosol] + Diphosphate [cytosol] | several | - | k141_22_16 or k141_57_45 | -
Fatty-acid-CoA thioesterase (octanoate) | H2O + Octanoyl-CoA (n-C8:0CoA) => Coenzyme A + H+ + Octanoate (n-C8:0) | cytosol | - | k141_22_83 | -
Glucosamine-1-phosphate N-acetyltransferase | Acetyl-CoA + D-Glucosamine 1-phosphate => N-Acetyl-D-glucosamine 1-phosphate + Coenzyme A + H+ | cytosol | 2.3.1.157, 2.3.1.4 | k141_47_11 | -
UDP-N-acetylglucosamine diphosphorylase | N-Acetyl-D-glucosamine 1-phosphate + H+ + UTP => Diphosphate + UDP-N-acetyl-D-glucosamine | cytosol | 2.7.7.23 | k141_47_11 | -
UDP-N-acetylglucosamine 1-carboxyvinyltransferase | Phosphoenolpyruvate + UDP-N-acetyl-D-glucosamine => Phosphate + UDP-N-acetyl-3-O-(1-carboxyvinyl)-D-glucosamine | cytosol | 2.5.1.7 | k141_8_26 | -
UDP-N-acetylenolpyruvoylglucosamine reductase | H+ + Nicotinamide adenine dinucleotide phosphate - reduced + UDP-N-acetyl-3-O-(1-carboxyvinyl)-D-glucosamine => Nicotinamide adenine dinucleotide phosphate + UDP-N-acetylmuramate | cytosol | 1.3.1.98 | k141_40_54 | -
UDP-N-acetylmuramoyl-L-alanine synthetase | L-Alanine + ATP + UDP-N-acetylmuramate => ADP + H+ + Phosphate + UDP-N-acetylmuramoyl-L-alanine | cytosol | 6.3.2.8 | k141_12_34 | -
UDP-N-acetylmuramoyl-L-alanyl-D-glutamate synthetase | ATP + D-Glutamate + UDP-N-acetylmuramoyl-L-alanine => ADP + H+ + Phosphate + UDP-N-acetylmuramoyl-L-alanyl-D-glutamate | cytosol | 6.3.2.9 | k141_12_31 | -
UDP-N-acetylmuramoyl-L-alanyl-D-glutamyl-meso-2,6-diaminopimelate synthetase | Meso-2,6-Diaminoheptanedioate + ATP + UDP-N-acetylmuramoyl-L-alanyl-D-glutamate => ADP + H+ + Phosphate + UDP-N-acetylmuramoyl-L-alanyl-D-gamma-glutamyl-meso-2,6-diaminopimelate | cytosol | 6.3.2.13 | k141_12_29 or k141_12_31 or k141_72_58 | -
UTP-glucose-1-phosphate uridylyltransferase (irreversible) | D-Glucose 1-phosphate + H+ + UTP => Diphosphate + UDPglucose | cytosol | 2.7.7.64, 2.7.7.9 | k141_26_26 or k141_8_57 | -
Glutamine-fructose-6-phosphate transaminase | D-Fructose 6-phosphate + L-Glutamine => D-Glucosamine 6-phosphate + L-Glutamate | cytosol | 2.6.1.16 | k141_46_2 | -
Phosphoglucosamine mutase | D-Glucosamine 1-phosphate <=> D-Glucosamine 6-phosphate | cytosol | 5.4.2.10 | k141_63_5 | -
Glutamate racemase | D-Glutamate <=> L-Glutamate | cytosol | 5.1.1.3 | k141_17_42 | -
Myo-inositol 1-phosphatase | H2O + 1D-myo-Inositol 1-phosphate => Myo-Inositol + Phosphate | cytosol | 3.1.3.25 | k141_56_45 | -
Undecaprenyl-diphosphatase | H2O + Undecaprenyl diphosphate => H+ + Phosphate + Undecaprenyl phosphate | cytosol | - | k141_26_44 | -
Undecaprenyl-diphosphatase (periplasm) | H2O + Undecaprenyl diphosphate => H+ + Phosphate + Undecaprenyl phosphate | extracellular space | - | k141_26_44 | -
GDP-mannose phyrophosphatase | GDP-D-mannose + H2O => GMP + 2 H+ + D-Mannose 1-phosphate | cytosol | 3.6.1.-, 3.6.1.21 | - | -
Mannose-1-phosphate guanylyltransferase (GDP) | GDP + H+ + D-Mannose 1-phosphate => GDP-D-mannose + Phosphate | cytosol | 2.7.7.22 | k141_57_37 | -

Subsystem: Cell Envelope Biosynthesis